One subsystem of KBase model GCF_000340435.2, a genome-scale metabolic model of Mycobacterium haemophilum DSM 44634: 3 reactions and 6 genes.
The model file names no subsystems; reactions are grouped by the subsystem or pathway that their identifiers have in BiGG, VMH, KEGG or MetaCyc, so a group may be only a fragment of its pathway.

reaction | equation | compartment | EC | gene rule | PMID
(S)-3-hydroxyacyl-CoA:NAD+ oxidoreductase | NAD + 4 H+ + (3S)-3-Hydroxyadipyl-CoA ⇌ NADH + 3-Oxoadipyl-CoA | cytosol | 1.1.1.157, 1.1.1.35 | B586_RS16490 and B586_RS02680 | -
2-oxopent-4-enoate hydratase | H2O + Oxopent-4-enoate → 4-Hydroxy-2-oxovalerate | cytosol | 4.2.1.80 | B586_RS17605 | -
L-Phenylalanine:2-oxoglutarate aminotransferase | 2-Oxoglutarate + L-Phenylalanine ⇌ L-Glutamate + Phenylpyruvate | cytosol | 2.6.1.1, 2.6.1.5, 2.6.1.57 | B586_RS03840 and B586_RS09550 and B586_RS19040 | -

Subsystem: Phenylalanine metabolism